KBase model GCF_000092425.1: Fatty Acid Degradation
Organism: Truepera radiovictrix DSM 17093
6 reactions and 11 genes.
The model file names no subsystems; reactions are grouped by the subsystem or pathway that their identifiers have in BiGG, VMH, KEGG or MetaCyc, so a group may be only a fragment of its pathway.

- NAD + (S)-3-Hydroxybutyryl-CoA <=> NADH + H+ + Acetoacetyl-CoA in the cytosol. (S)-3-Hydroxybutanoyl-CoA:NAD+ oxidoreductase (EC 1.1.1.211, 1.1.1.35), encoded by TRAD_RS06980 and TRAD_RS08375 and TRAD_RS13670. KEGG R01975.
- 2 Acetyl-CoA <=> CoA + Acetoacetyl-CoA in the cytosol. Acetyl-CoA:acetyl-CoA C-acetyltransferase (EC 2.3.1.9), encoded by (TRAD_RS03280 and TRAD_RS09825 and TRAD_RS13820 and TRAD_RS13665) or (TRAD_RS03280 and TRAD_RS09825 and TRAD_RS13820 and TRAD_RS13665). KEGG R00238.
- NADH + H+ + (2E)-Octenoyl-CoA => NAD + Octanoyl-CoA in the cytosol. acyl-CoA dehydrogenase (octanoyl-CoA), encoded by TRAD_RS04220.
- NADH + H+ + (2E)-Tetradecenoyl-CoA => NAD + Myristoyl-CoA in the cytosol. acyl-CoA dehydrogenase (tetradecanoyl-CoA), encoded by TRAD_RS04220.
- (S)-3-Hydroxybutyryl-CoA <=> (R)-3-Hydroxybutanoyl-CoA in the cytosol. (S)-3-Hydroxybutanoyl-CoA 3-epimerase (EC 5.1.2.3), encoded by TRAD_RS06980 and TRAD_RS13670. KEGG R03276.
- (S)-3-Hydroxybutyryl-CoA <=> H2O + Crotonyl-CoA in the cytosol. (S)-3-Hydroxybutanoyl-CoA hydro-lyase (EC 4.2.1.-, 4.2.1.17, 4.2.1.55), encoded by TRAD_RS06800 and TRAD_RS07800 and TRAD_RS13670 and TRAD_RS08380 and TRAD_RS06980. KEGG R03026.